Phosphonate and phosphinate metabolism in Lactobacillus reuteri (strain DSM 20016)
Subsystem of Path2Models BMID000000141429, a genome-scale metabolic model of Lactobacillus reuteri (strain DSM 20016). It holds 1 reaction and 2 genes.
The model assigns no subsystems; reactions are grouped by the KEGG pathway of their KEGG reaction, so a group may be only a fragment of its pathway. Arrows are two-way because the pipeline did not curate directions.

reaction | equation | compartment | EC | gene rule | PMID
MNXR18463_i: acetyl-CoA:demethylphosphinothricin N-acetyltransferase | H(+) + CoA + N-acetyl demethylphosphinothricin <=> acetyl-CoA(4-) + demethyl-phosphinothricin | intracellular | 2.3.1.- | Lreu_0789 or Lreu_1934 | -

Genes: Lreu_0789, Lreu_1934